Alternate Carbon Metabolism in Bifidobacterium longum NCC2705
Subsystem of EMBL GEMs Bifidobacterium longum NCC2705, a genome-scale metabolic model of Bifidobacterium longum NCC2705. It holds 61 reactions and 44 genes.
The model file names no subsystems; reactions are grouped by the subsystem or pathway that their identifiers have in BiGG, VMH, KEGG or MetaCyc, so a group may be only a fragment of its pathway.

1. 5-dehydro-D-gluconate reductase, EC 1.1.1.69
   5-Dehydro-D-gluconate + H+ + NADPH ⇌ D-Gluconate + NADP+  (cytosol)
   Genes: NP_695442.1

2. Gluconokinase, EC 2.7.1.12
   ATP + D-Gluconate → 6-Phospho-D-gluconate + ADP + H+  (cytosol)
   Genes: NP_695807.1

3. N-Acetylneuraminate lyase, EC 4.1.3.3
   N-Acetylneuraminate → N-Acetyl-D-mannosamine + Pyruvate  (cytosol)

4. N-acetyl-D-mannosamine kinase, EC 2.7.1.60
   N-Acetyl-D-mannosamine + ATP → N-Acetyl-D-mannosamine 6-phosphate + ADP + H+  (cytosol)
   Genes: NP_696858.1

5. N-acetylmannosamine 6-phosphate epimerase, EC 5.1.3.9
   N-Acetyl-D-mannosamine 6-phosphate ⇌ N-Acetyl-D-glucosamine 6-phosphate  (cytosol)

6. N-acetylglucosamine-6-phosphate deacetylase, EC 3.5.1.25
   N-Acetyl-D-glucosamine 6-phosphate + H2O → Acetate + D-Glucosamine 6-phosphate  (cytosol)
   Genes: NP_696508.1

7. Glucosamine-6-phosphate deaminase, EC 3.5.99.6
   D-Glucosamine 6-phosphate + H2O → D-Fructose 6-phosphate + Ammonium  (cytosol)
   Genes: NP_696507.1

8. D-fructose 6-phosphate phosphatase
   D-Fructose 6-phosphate + H2O → D-Fructose + Phosphate  (cytosol)
   Genes: NP_696002.1 or NP_696134.1

9. Hexokinase (D-fructose:ATP), EC 2.7.1.4
   ATP + D-Fructose → ADP + D-Fructose 6-phosphate + H+  (cytosol)
   Genes: NP_696503.1

10. Mannose-6-phosphate isomerase, EC 5.3.1.8
   D-Mannose 6-phosphate ⇌ D-Fructose 6-phosphate  (cytosol)

11. Xylose isomerase, EC 5.3.1.5
   D-Glucose ⇌ D-Fructose  (cytosol)
   Genes: NP_696854.1

12. Methylisocitrate lyase, EC 4.1.3.30
   Methylisocitrate ⇌ Pyruvate + Succinate  (cytosol)

13. Adenosine hydrolase, EC 3.2.2.8
   Adenosine + H2O → Adenine + D-Ribose  (cytosol)
   Genes: NP_696917.1

14. Ribokinase, EC 2.7.1.15
   ATP + D-Ribose → ADP + H+ + Alpha-D-Ribose 5-phosphate  (cytosol)
   Genes: NP_696592.1 or NP_696919.1

15. Ribose 5-phosphate phosphatase
   H2O + Alpha-D-Ribose 5-phosphate → Phosphate + D-Ribose  (cytosol)
   Genes: NP_696002.1 or NP_696134.1

16. Alcohol dehydrogenase (glycerol), EC 1.1.1.72
   D-Glyceraldehyde + H+ + NADH ⇌ Glycerol + NAD+  (cytosol)

17. Aldehyde dehydrogenase (acetaldehyde, NAD), EC 1.2.1.5
   Acetaldehyde + H2O + NAD+ → Acetate + 2 H+ + NADH  (cytosol)
   Genes: NP_696295.1

18. L-arabinose isomerase, EC 5.3.1.4
   L-Arabinose ⇌ L-Ribulose  (cytosol)
   Genes: NP_695477.1

19. L-ribulokinase (L-ribulose), EC 2.7.1.16
   ATP + L-Ribulose → ADP + H+ + L-Ribulose 5-phosphate  (cytosol)
   Genes: NP_695479.1

20. L-ribulose-phosphate 4-epimerase, EC 5.1.3.4
   L-Ribulose 5-phosphate ⇌ D-Xylulose 5-phosphate  (cytosol)
   Genes: NP_695478.1

21. Cytidine hydrolase, EC 3.2.2.8
   Cytidine + H2O → Cytosine + D-Ribose  (cytosol)
   Genes: NP_695512.1 or NP_696917.1

22. 2,4-dihydroxyhept-2-ene-1,7-dioic acid aldolase, EC 4.1.2.52
   2,4-Dihydroxyhept-2-enedioate → Pyruvate + Succinic semialdehyde  (cytosol)

23. Beta-fructofuranosidase, EC 3.2.1.26
   H2O + Sucrose 6-phosphate → D-Fructose + D-Glucose 6-phosphate  (cytosol)
   Genes: NP_695334.1

24. Phosphoglucomutase, EC 5.4.2.5
   D-Glucose 1-phosphate ⇌ D-Glucose 6-phosphate  (cytosol)
   Genes: NP_695704.1 or NP_696356.1 or NP_696782.1

25. Alpha,alpha-trehalose-phosphate synthase (UDP-forming), EC 2.4.1.15
   D-Glucose 6-phosphate + UDPglucose → H+ + Alpha,alpha'-Trehalose 6-phosphate + UDP  (cytosol)

26. Trehalose-6-phosphate hydrolase, EC 3.2.1.93
   H2O + Alpha,alpha'-Trehalose 6-phosphate → D-Glucose 6-phosphate + D-Glucose  (cytosol)
   Genes: NP_695588.1 or NP_696682.1

27. Glycerol-3-phosphatase, EC 3.1.3.21
   Glycerol 3-phosphate + H2O → Glycerol + Phosphate  (cytosol)
   Genes: NP_696002.1 or NP_696134.1

28. A-galactosidase (melibiose), EC 3.2.1.22
   H2O + Melibiose → D-Galactose + D-Glucose  (cytosol)
   Genes: NP_696498.1 or NP_696676.1

29. Galactokinase, EC 2.7.1.6
   ATP + D-Galactose ⇌ ADP + Alpha-D-Galactose 1-phosphate + H+  (cytosol)
   Genes: NP_696381.1

30. UDPglucose--hexose-1-phosphate uridylyltransferase, EC 2.7.7.12
   Alpha-D-Galactose 1-phosphate + UDPglucose ⇌ D-Glucose 1-phosphate + UDPgalactose  (cytosol)

31. UDPglucose 4-epimerase, EC 5.1.3.2
   UDPglucose ⇌ UDPgalactose  (cytosol)
   Genes: NP_696795.1 or NP_696822.1

32. Hydroxypyruvate reductase (NADH), EC 1.1.1.81
   H+ + Hydroxypyruvate + NADH → (R)-Glycerate + NAD+  (cytosol)
   Genes: NP_696723.1

33. Acetyl-CoA:hexanoate-CoA transferase, EC 2.8.3.8
   Acetyl-CoA + Hexanoate (n-C6:0) → Acetate + Hexanoyl-CoA (n-C6:0CoA)  (cytosol)

34. B-galactosidase, EC 3.2.1.23
   H2O + Lactose → D-Galactose + D-Glucose  (cytosol)
   Genes: NP_696150.1 or NP_696337.1 or NP_696904.1

35. B-galactosidase, EC 3.2.1.23
   H2O + Lactose → D-Galactose + D-Glucose  (periplasm)
   Genes: NP_696904.1

36. Lactaldehyde dehydrogenase, EC 1.2.1.22
   H2O + L-Lactaldehyde + NAD+ → 2 H+ + L-Lactate + NADH  (cytosol)

37. Lacaldehyde reductase (S-propane-1,2-diol forming), EC 1.1.1.77
   H+ + L-Lactaldehyde + NADH ⇌ (S)-Propane-1,2-diol + NAD+  (cytosol)
   Genes: NP_696295.1 or NP_696824.1

38. 2-Oxobutanoate formate lyase, EC 2.3.1.54
   2-Oxobutanoate + CoA → Formate + Propanoyl-CoA  (cytosol)
   Genes: NP_696127.1 or (NP_696126.1 and NP_696127.1)

39. 2-methylcitrate synthase, EC 2.3.3.5
   H2O + Oxaloacetate + Propanoyl-CoA → 2-Methylcitrate + CoA + H+  (cytosol)

40. 2-methylcitrate dehydratase, EC 4.2.1.79
   2-Methylcitrate → Cis-2-Methylaconitate + H2O  (cytosol)

41. 2-methylisocitrate dehydratase, EC 4.2.1.99
   Cis-2-Methylaconitate + H2O ⇌ Methylisocitrate  (cytosol)
   Genes: NP_696560.1

42. Phosphate acetyltransferase, EC 2.3.1.8
   Phosphate + Propanoyl-CoA → CoA + Propanoyl phosphate  (cytosol)
   Genes: NP_696142.1

43. Propionate kinase, EC 2.7.2.15
   ADP + Propanoyl phosphate ⇌ ATP + Propionate (n-C3:0)  (cytosol)

44. Acetate-CoA ligase (ADP-forming), EC 6.2.1.13
   ATP + CoA + Propionate (n-C3:0) → ADP + Phosphate + Propanoyl-CoA  (cytosol)

45. Phosphoglycolate phosphatase, EC 3.1.3.18
   2-Phosphoglycolate + H2O → Glycolate + Phosphate  (cytosol)
   Genes: NP_695924.1 or NP_696212.1

46. Phosphomannomutase, EC 5.4.2.8
   D-Mannose 1-phosphate ⇌ D-Mannose 6-phosphate  (cytosol)
   Genes: NP_696356.1

47. Mannose 6-phosphate phosphatase
   H2O + D-Mannose 6-phosphate → D-Mannose + Phosphate  (cytosol)
   Genes: NP_696002.1 or NP_696134.1 or NP_696219.1

48. Hexokinase (D-mannose:ATP), EC 2.7.1.7
   ATP + D-Mannose → ADP + H+ + D-Mannose 6-phosphate  (cytosol)

49. Sucrose hydrolyzing enzyme, EC 3.2.1.48
   H2O + Sucrose → D-Fructose + D-Glucose  (cytosol)
   Genes: NP_695334.1 or NP_696682.1

50. Uridine hydrolase, EC 3.2.2.3
   H2O + Uridine → D-Ribose + Uracil  (cytosol)
   Genes: NP_695512.1 or NP_696917.1

51. Xylose isomerase, EC 5.3.1.5
   D-Xylose ⇌ D-Xylulose  (cytosol)
   Genes: NP_696854.1

52. Xylulokinase, EC 2.7.1.17
   ATP + D-Xylulose → ADP + H+ + D-Xylulose 5-phosphate  (cytosol)
   Genes: NP_696458.1 or NP_696857.1

53. Amylomaltase (maltotriose), EC 2.4.1.25
   Maltose + Maltotriose → D-Glucose + Maltotetraose  (cytosol)
   Genes: NP_696725.1

54. Amylomaltase (maltotetraose), EC 2.4.1.25
   Maltose + Maltotetraose → D-Glucose + Maltopentaose  (cytosol)
   Genes: NP_696725.1

55. Amylomaltase (maltopentaose), EC 2.4.1.25
   Maltose + Maltopentaose → D-Glucose + Maltohexaose  (cytosol)
   Genes: NP_696725.1

56. Amylomaltase (maltohexaose), EC 2.4.1.25
   Maltose + Maltohexaose → D-Glucose + Maltoheptaose  (cytosol)
   Genes: NP_696725.1

57. Maltodextrin glucosidase (maltoheptaose), EC 3.2.1.20
   H2O + Maltoheptaose → D-Glucose + Maltohexaose  (cytosol)
   Genes: NP_696084.1 or NP_696498.1 or NP_696682.1

58. Maltodextrin glucosidase (maltohexaose), EC 3.2.1.20
   H2O + Maltohexaose → D-Glucose + Maltopentaose  (cytosol)
   Genes: NP_696084.1 or NP_696498.1 or NP_696682.1

59. Maltodextrin glucosidase (maltopentaose), EC 3.2.1.74
   H2O + Maltopentaose → D-Glucose + Maltotetraose  (cytosol)
   Genes: NP_696084.1 or NP_696498.1 or NP_696682.1

60. Maltodextrin glucosidase (maltotetraose)
   H2O + Maltotetraose → D-Glucose + Maltotriose  (cytosol)
   Genes: NP_696084.1 or NP_696498.1 or NP_696682.1

61. Maltodextrin glucosidase (maltotriose), EC 3.2.1.20
   H2O + Maltotriose → D-Glucose + Maltose  (cytosol)
   Genes: NP_696084.1 or NP_696498.1 or NP_696682.1

Genes: NP_695442.1, NP_696917.1, NP_696508.1, NP_696295.1, NP_696725.1, NP_696858.1, NP_695477.1, NP_695512.1, NP_696002.1, NP_696134.1, NP_695334.1, NP_696507.1, NP_696381.1, NP_696498.1, NP_696676.1, NP_695807.1, NP_696503.1, NP_696723.1, NP_696150.1, NP_696337.1, NP_696904.1, NP_696824.1, NP_696560.1, NP_696084.1, NP_696682.1, NP_696219.1, NP_696127.1, NP_696126.1, NP_695924.1, NP_696212.1, NP_695704.1, NP_696356.1, NP_696782.1, NP_696142.1, NP_696592.1, NP_696919.1, NP_695479.1, NP_695478.1, NP_695588.1, NP_696795.1, NP_696822.1, NP_696854.1, NP_696458.1, NP_696857.1